L-methionine biosynthesis I in an organism or community that the file does not name
Subsystem of filtered-Reactions.tbl (DriesClose/Validation-PaRMMoSaHN), a genome-scale metabolic model of an organism or community that the file does not name. It holds 12 reactions and 4 genes.

1. Succinyl-CoA:L-homoserine O-succinyltransferase, EC 2.3.1.46
   Succinyl-CoA + L-Homoserine => CoA + O-Succinyl-L-homoserine  (cytosol)
   Genes: EGBHEG_20090
   KEGG R01777; MetaNetX MNXR100741

2. O-Succinyl-L-homoserine succinate-lyase (adding cysteine), EC 2.5.1.48
   H+ + Succinate + Cystathionine <=> L-Cysteine + O-Succinyl-L-homoserine  (cytosol)
   Genes: EGBHEG_23870 or EGBHEG_25975
   KEGG R02508; MetaNetX MNXR107552

3. O-Acetyl-L-homoserine succinate-lyase (adding cysteine), EC 2.5.1.48
   O-Acetyl-L-homoserine + L-Cysteine <=> H+ + Acetate + Cystathionine  (cytosol)
   Genes: EGBHEG_23870 or EGBHEG_25975

4. O-Acetylhomoserine succinate-lyase (adding cysteine), EC 2.5.1.48
   Selenocysteine + O-Acetylhomoserine <=> H+ + Acetate + Selenocystathionine  (cytosol)
   Genes: EGBHEG_23870 or EGBHEG_25975

5. O4-succinyl-L-homoserine:L-selenocysteine Se-(3-amino-3-carboxypropyl)transferase, EC 2.5.1.48
   Selenocysteine + O-Succinylhomoserine <=> H+ + Succinate + Selenocystathionine  (cytosol)
   Genes: EGBHEG_23870 or EGBHEG_25975

6. O4-succinyl-L-homoserine:hydrogen sulfide S-(3-amino-3-carboxypropyl)transferase, EC 2.5.1.48
   H2S + O-Succinyl-L-homoserine <=> Succinate + Homocysteine  (cytosol)
   Genes: EGBHEG_23870 or EGBHEG_25975
   KEGG R01288; MetaNetX MNXR104382

7. O-Succinyl-L-homoserine succinate-lyase (adding cysteine), EC 2.5.1.48
   L-Cysteine + O-Succinyl-L-homoserine <=> H+ + Succinate + (2R)-2-azaniumyl-4-{[(2R)-2-azaniumyl-2-carboxylatoethyl]sulfanyl}butanoate  (cytosol)
   Genes: EGBHEG_23870 or EGBHEG_25975

8. 5-Methyltetrahydrofolate:L-homocysteine S-methyltransferase, EC 2.1.1.13
   Homocysteine + 5-Methyltetrahydrofolate => L-Methionine + Tetrahydrofolate  (cytosol)
   Genes: EGBHEG_16265
   KEGG R00946; MetaNetX MNXR101481

9. O-phosphorylhomoserine:selenocysteine Se-(3-amino-3-carboxypropyl)transferase, EC 2.5.1.48
   Selenocysteine + O-Phosphorylhomoserine <=> Phosphate + H+ + Selenocystathionine  (cytosol)
   Genes: EGBHEG_23870 or EGBHEG_25975
   KEGG R04944; MetaNetX MNXR109239

10. O-succinylhomoserine lyase (methanethiol), EC 2.5.1.48
   MTTL + O-Succinyl-L-homoserine => H+ + L-Methionine + Succinate  (cytosol)
   Genes: EGBHEG_23870 or EGBHEG_25975

11. O-phosphorylhomoserine:selenocysteine Se-(3-amino-3-carboxypropyl)transferase, EC 2.5.1.48
   O-Phospho-L-homoserine + Selenocysteine => Phosphate + Selenocystathionine  (cytosol)
   Genes: EGBHEG_23870 or EGBHEG_25975

12. 5-methyltetrahydropteroyltri-L-glutamate:L-selenohomocysteine Se-methyltransferase, EC 2.1.1.13
   Selenohomocysteine + 5-Methyltetrahydropteroyltri-L-glutamate <=> Selenomethionine + Tetrahydropteroyltri-L-glutamate  (cytosol)
   Genes: EGBHEG_16265

Genes: EGBHEG_16265, EGBHEG_20090, EGBHEG_23870, EGBHEG_25975